Reactions with no subsystem in an organism or community that the file does not name (part 84 of 112)
Subsystem of modelKMX_HSA (edkerk/pcSecYeastSpecies), a genome-scale metabolic model of an organism or community that the file does not name. It holds 17131 reactions and 738 genes.

- 841 ATP + 1682 H2O + 841 GTP + 30 Val-tRNA(Val) + 31 Ile-tRNA(Ile) + 50 Leu-tRNA(Leu) + 3 Trp-tRNA(Trp) + 8 Met-tRNA(Met) + 9 Cys-tRNA(Cys) + 9 His-tRNA(His) + 10 Tyr-tRNA(Tyr) + 28 Ala-tRNA(Ala) + 17 Asn-tRNA(Asn) + 14 Gln-tRNA(Gln) + 34 Gly-tRNA(Gly) + 27 Lys-tRNA(Lys) + 19 Phe-tRNA(Phe) + 15 Pro-tRNA(Pro) + 38 Ser-tRNA(Ser) + 19 Thr-tRNA(Thr) + 19 Asp-tRNA(Asp) + 11 s_0428 + 29 s_0748 → 1682 H+ + 841 ADP + 1682 phosphate + 841 GDP + 30 tRNA(Val), cytoplasmic + 31 tRNA(Ile), cytoplasmic + 50 tRNA(Leu), cytoplasmic + 3 tRNA(Trp), cytoplasmic + 8 tRNA(Met), cytoplasmic + 9 tRNA(Cys), cytoplasmic + 9 tRNA(His), cytoplasmic + 10 tRNA(Tyr), cytoplasmic + 28 tRNA(Ala), cytoplasmic + 17 tRNA(Asn), cytoplasmic + 14 tRNA(Gln), cytoplasmic + 34 tRNA(Gly), cytoplasmic + 27 tRNA(Lys), cytoplasmic + 19 tRNA(Phe), cytoplasmic + 15 tRNA(Pro), cytoplasmic + 38 tRNA(Ser), cytoplasmic + 19 tRNA(Thr), cytoplasmic + 19 tRNA(Asp), cytoplasmic + KLMA 40418 peptide + 11 s_1583 + 29 s_1591 in the cytoplasm. r_KLMA_40418_peptide_translation, no gene assigned.
- 657 ATP + 1314 H2O + 657 GTP + 33 Val-tRNA(Val) + 17 Ile-tRNA(Ile) + 35 Leu-tRNA(Leu) + 4 Trp-tRNA(Trp) + 11 Met-tRNA(Met) + 4 Cys-tRNA(Cys) + 4 His-tRNA(His) + 7 Tyr-tRNA(Tyr) + 30 Ala-tRNA(Ala) + 19 Asn-tRNA(Asn) + 9 Gln-tRNA(Gln) + 19 Gly-tRNA(Gly) + 17 Lys-tRNA(Lys) + 11 Phe-tRNA(Phe) + 18 Pro-tRNA(Pro) + 29 Ser-tRNA(Ser) + 24 Thr-tRNA(Thr) + 9 Asp-tRNA(Asp) + 16 s_0428 + 12 s_0748 → 1314 H+ + 657 ADP + 1314 phosphate + 657 GDP + 33 tRNA(Val), cytoplasmic + 17 tRNA(Ile), cytoplasmic + 35 tRNA(Leu), cytoplasmic + 4 tRNA(Trp), cytoplasmic + 11 tRNA(Met), cytoplasmic + 4 tRNA(Cys), cytoplasmic + 4 tRNA(His), cytoplasmic + 7 tRNA(Tyr), cytoplasmic + 30 tRNA(Ala), cytoplasmic + 19 tRNA(Asn), cytoplasmic + 9 tRNA(Gln), cytoplasmic + 19 tRNA(Gly), cytoplasmic + 17 tRNA(Lys), cytoplasmic + 11 tRNA(Phe), cytoplasmic + 18 tRNA(Pro), cytoplasmic + 29 tRNA(Ser), cytoplasmic + 24 tRNA(Thr), cytoplasmic + 9 tRNA(Asp), cytoplasmic + KLMA 40419 peptide + 16 s_1583 + 12 s_1591 in the cytoplasm. r_KLMA_40419_peptide_translation, no gene assigned.
- 853 ATP + 1706 H2O + 853 GTP + 20 Val-tRNA(Val) + 41 Ile-tRNA(Ile) + 29 Leu-tRNA(Leu) + 10 Trp-tRNA(Trp) + 14 Met-tRNA(Met) + 6 Cys-tRNA(Cys) + 14 His-tRNA(His) + 18 Tyr-tRNA(Tyr) + 18 Ala-tRNA(Ala) + 26 Asn-tRNA(Asn) + 16 Gln-tRNA(Gln) + 16 Gly-tRNA(Gly) + 49 Lys-tRNA(Lys) + 12 Phe-tRNA(Phe) + 15 Pro-tRNA(Pro) + 21 Ser-tRNA(Ser) + 21 Thr-tRNA(Thr) + 28 Asp-tRNA(Asp) + 20 s_0428 + 32 s_0748 → 1706 H+ + 853 ADP + 1706 phosphate + 853 GDP + 20 tRNA(Val), cytoplasmic + 41 tRNA(Ile), cytoplasmic + 29 tRNA(Leu), cytoplasmic + 10 tRNA(Trp), cytoplasmic + 14 tRNA(Met), cytoplasmic + 6 tRNA(Cys), cytoplasmic + 14 tRNA(His), cytoplasmic + 18 tRNA(Tyr), cytoplasmic + 18 tRNA(Ala), cytoplasmic + 26 tRNA(Asn), cytoplasmic + 16 tRNA(Gln), cytoplasmic + 16 tRNA(Gly), cytoplasmic + 49 tRNA(Lys), cytoplasmic + 12 tRNA(Phe), cytoplasmic + 15 tRNA(Pro), cytoplasmic + 21 tRNA(Ser), cytoplasmic + 21 tRNA(Thr), cytoplasmic + 28 tRNA(Asp), cytoplasmic + KLMA 40426 peptide + 20 s_1583 + 32 s_1591 in the cytoplasm. r_KLMA_40426_peptide_translation, no gene assigned.
- 921 ATP + 1842 H2O + 921 GTP + 23 Val-tRNA(Val) + 23 Ile-tRNA(Ile) + 49 Leu-tRNA(Leu) + 17 Trp-tRNA(Trp) + 16 Met-tRNA(Met) + 12 Cys-tRNA(Cys) + 11 His-tRNA(His) + 41 Tyr-tRNA(Tyr) + 27 Ala-tRNA(Ala) + 13 Asn-tRNA(Asn) + 14 Gln-tRNA(Gln) + 32 Gly-tRNA(Gly) + 28 Lys-tRNA(Lys) + 40 Phe-tRNA(Phe) + 25 Pro-tRNA(Pro) + 21 Ser-tRNA(Ser) + 24 Thr-tRNA(Thr) + 15 Asp-tRNA(Asp) + 11 s_0428 + 18 s_0748 → 1842 H+ + 921 ADP + 1842 phosphate + 921 GDP + 23 tRNA(Val), cytoplasmic + 23 tRNA(Ile), cytoplasmic + 49 tRNA(Leu), cytoplasmic + 17 tRNA(Trp), cytoplasmic + 16 tRNA(Met), cytoplasmic + 12 tRNA(Cys), cytoplasmic + 11 tRNA(His), cytoplasmic + 41 tRNA(Tyr), cytoplasmic + 27 tRNA(Ala), cytoplasmic + 13 tRNA(Asn), cytoplasmic + 14 tRNA(Gln), cytoplasmic + 32 tRNA(Gly), cytoplasmic + 28 tRNA(Lys), cytoplasmic + 40 tRNA(Phe), cytoplasmic + 25 tRNA(Pro), cytoplasmic + 21 tRNA(Ser), cytoplasmic + 24 tRNA(Thr), cytoplasmic + 15 tRNA(Asp), cytoplasmic + KLMA 40436 peptide + 11 s_1583 + 18 s_1591 in the cytoplasm. r_KLMA_40436_peptide_translation, no gene assigned.
- 2149 ATP + 4298 H2O + 2149 GTP + 98 Val-tRNA(Val) + 66 Ile-tRNA(Ile) + 107 Leu-tRNA(Leu) + 8 Trp-tRNA(Trp) + 28 Met-tRNA(Met) + 14 Cys-tRNA(Cys) + 26 His-tRNA(His) + 39 Tyr-tRNA(Tyr) + 94 Ala-tRNA(Ala) + 42 Asn-tRNA(Asn) + 27 Gln-tRNA(Gln) + 70 Gly-tRNA(Gly) + 72 Lys-tRNA(Lys) + 44 Phe-tRNA(Phe) + 42 Pro-tRNA(Pro) + 98 Ser-tRNA(Ser) + 60 Thr-tRNA(Thr) + 42 Asp-tRNA(Asp) + 37 s_0428 + 60 s_0748 → 4298 H+ + 2149 ADP + 4298 phosphate + 2149 GDP + 98 tRNA(Val), cytoplasmic + 66 tRNA(Ile), cytoplasmic + 107 tRNA(Leu), cytoplasmic + 8 tRNA(Trp), cytoplasmic + 28 tRNA(Met), cytoplasmic + 14 tRNA(Cys), cytoplasmic + 26 tRNA(His), cytoplasmic + 39 tRNA(Tyr), cytoplasmic + 94 tRNA(Ala), cytoplasmic + 42 tRNA(Asn), cytoplasmic + 27 tRNA(Gln), cytoplasmic + 70 tRNA(Gly), cytoplasmic + 72 tRNA(Lys), cytoplasmic + 44 tRNA(Phe), cytoplasmic + 42 tRNA(Pro), cytoplasmic + 98 tRNA(Ser), cytoplasmic + 60 tRNA(Thr), cytoplasmic + 42 tRNA(Asp), cytoplasmic + KLMA 40445 peptide + 37 s_1583 + 60 s_1591 in the cytoplasm. r_KLMA_40445_peptide_translation, no gene assigned.
- 421 ATP + 842 H2O + 421 GTP + 14 Val-tRNA(Val) + 13 Ile-tRNA(Ile) + 34 Leu-tRNA(Leu) + 2 Trp-tRNA(Trp) + 8 Met-tRNA(Met) + 2 Cys-tRNA(Cys) + 3 His-tRNA(His) + 8 Tyr-tRNA(Tyr) + 8 Ala-tRNA(Ala) + 4 Asn-tRNA(Asn) + 9 Gln-tRNA(Gln) + 8 Gly-tRNA(Gly) + 18 Lys-tRNA(Lys) + 10 Phe-tRNA(Phe) + 8 Pro-tRNA(Pro) + 14 Ser-tRNA(Ser) + 16 Thr-tRNA(Thr) + 9 Asp-tRNA(Asp) + 7 s_0428 + 15 s_0748 → 842 H+ + 421 ADP + 842 phosphate + 421 GDP + 14 tRNA(Val), cytoplasmic + 13 tRNA(Ile), cytoplasmic + 34 tRNA(Leu), cytoplasmic + 2 tRNA(Trp), cytoplasmic + 8 tRNA(Met), cytoplasmic + 2 tRNA(Cys), cytoplasmic + 3 tRNA(His), cytoplasmic + 8 tRNA(Tyr), cytoplasmic + 8 tRNA(Ala), cytoplasmic + 4 tRNA(Asn), cytoplasmic + 9 tRNA(Gln), cytoplasmic + 8 tRNA(Gly), cytoplasmic + 18 tRNA(Lys), cytoplasmic + 10 tRNA(Phe), cytoplasmic + 8 tRNA(Pro), cytoplasmic + 14 tRNA(Ser), cytoplasmic + 16 tRNA(Thr), cytoplasmic + 9 tRNA(Asp), cytoplasmic + KLMA 40459 peptide + 7 s_1583 + 15 s_1591 in the cytoplasm. r_KLMA_40459_peptide_translation, no gene assigned.
- 187 ATP + 374 H2O + 187 GTP + 3 Val-tRNA(Val) + 10 Ile-tRNA(Ile) + 7 Leu-tRNA(Leu) + 3 Trp-tRNA(Trp) + 5 Met-tRNA(Met) + Cys-tRNA(Cys) + 2 His-tRNA(His) + 6 Tyr-tRNA(Tyr) + 10 Ala-tRNA(Ala) + 3 Asn-tRNA(Asn) + 2 Gln-tRNA(Gln) + 8 Gly-tRNA(Gly) + 5 Lys-tRNA(Lys) + 4 Phe-tRNA(Phe) + 2 Pro-tRNA(Pro) + 5 Ser-tRNA(Ser) + 7 Thr-tRNA(Thr) + 2 Asp-tRNA(Asp) + 5 s_0428 + 3 s_0748 → 374 H+ + 187 ADP + 374 phosphate + 187 GDP + 3 tRNA(Val), cytoplasmic + 10 tRNA(Ile), cytoplasmic + 7 tRNA(Leu), cytoplasmic + 3 tRNA(Trp), cytoplasmic + 5 tRNA(Met), cytoplasmic + tRNA(Cys), cytoplasmic + 2 tRNA(His), cytoplasmic + 6 tRNA(Tyr), cytoplasmic + 10 tRNA(Ala), cytoplasmic + 3 tRNA(Asn), cytoplasmic + 2 tRNA(Gln), cytoplasmic + 8 tRNA(Gly), cytoplasmic + 5 tRNA(Lys), cytoplasmic + 4 tRNA(Phe), cytoplasmic + 2 tRNA(Pro), cytoplasmic + 5 tRNA(Ser), cytoplasmic + 7 tRNA(Thr), cytoplasmic + 2 tRNA(Asp), cytoplasmic + KLMA 40467 peptide + 5 s_1583 + 3 s_1591 in the cytoplasm. r_KLMA_40467_peptide_translation, no gene assigned.
- 147 ATP + 294 H2O + 147 GTP + 7 Val-tRNA(Val) + 4 Ile-tRNA(Ile) + 3 Leu-tRNA(Leu) + 2 Met-tRNA(Met) + Cys-tRNA(Cys) + 3 His-tRNA(His) + 3 Tyr-tRNA(Tyr) + 7 Ala-tRNA(Ala) + 3 Asn-tRNA(Asn) + 4 Gln-tRNA(Gln) + 4 Gly-tRNA(Gly) + 5 Lys-tRNA(Lys) + 11 Phe-tRNA(Phe) + 3 Pro-tRNA(Pro) + 5 Ser-tRNA(Ser) + 3 Thr-tRNA(Thr) + 4 s_0428 + s_0748 → 294 H+ + 147 ADP + 294 phosphate + 147 GDP + 7 tRNA(Val), cytoplasmic + 4 tRNA(Ile), cytoplasmic + 3 tRNA(Leu), cytoplasmic + 2 tRNA(Met), cytoplasmic + tRNA(Cys), cytoplasmic + 3 tRNA(His), cytoplasmic + 3 tRNA(Tyr), cytoplasmic + 7 tRNA(Ala), cytoplasmic + 3 tRNA(Asn), cytoplasmic + 4 tRNA(Gln), cytoplasmic + 4 tRNA(Gly), cytoplasmic + 5 tRNA(Lys), cytoplasmic + 11 tRNA(Phe), cytoplasmic + 3 tRNA(Pro), cytoplasmic + 5 tRNA(Ser), cytoplasmic + 3 tRNA(Thr), cytoplasmic + KLMA 40468 peptide + 4 s_1583 + s_1591 in the cytoplasm. r_KLMA_40468_peptide_translation, no gene assigned.
- 861 ATP + 1722 H2O + 861 GTP + 31 Val-tRNA(Val) + 30 Ile-tRNA(Ile) + 35 Leu-tRNA(Leu) + 5 Trp-tRNA(Trp) + 10 Met-tRNA(Met) + 2 Cys-tRNA(Cys) + 7 His-tRNA(His) + 18 Tyr-tRNA(Tyr) + 28 Ala-tRNA(Ala) + 16 Asn-tRNA(Asn) + 14 Gln-tRNA(Gln) + 31 Gly-tRNA(Gly) + 40 Lys-tRNA(Lys) + 16 Phe-tRNA(Phe) + 15 Pro-tRNA(Pro) + 26 Ser-tRNA(Ser) + 31 Thr-tRNA(Thr) + 33 Asp-tRNA(Asp) + 19 s_0428 + 23 s_0748 → 1722 H+ + 861 ADP + 1722 phosphate + 861 GDP + 31 tRNA(Val), cytoplasmic + 30 tRNA(Ile), cytoplasmic + 35 tRNA(Leu), cytoplasmic + 5 tRNA(Trp), cytoplasmic + 10 tRNA(Met), cytoplasmic + 2 tRNA(Cys), cytoplasmic + 7 tRNA(His), cytoplasmic + 18 tRNA(Tyr), cytoplasmic + 28 tRNA(Ala), cytoplasmic + 16 tRNA(Asn), cytoplasmic + 14 tRNA(Gln), cytoplasmic + 31 tRNA(Gly), cytoplasmic + 40 tRNA(Lys), cytoplasmic + 16 tRNA(Phe), cytoplasmic + 15 tRNA(Pro), cytoplasmic + 26 tRNA(Ser), cytoplasmic + 31 tRNA(Thr), cytoplasmic + 33 tRNA(Asp), cytoplasmic + KLMA 40470 peptide + 19 s_1583 + 23 s_1591 in the cytoplasm. r_KLMA_40470_peptide_translation, no gene assigned.
- 533 ATP + 1066 H2O + 533 GTP + 17 Val-tRNA(Val) + 17 Ile-tRNA(Ile) + 36 Leu-tRNA(Leu) + 2 Trp-tRNA(Trp) + 5 Met-tRNA(Met) + Cys-tRNA(Cys) + 6 His-tRNA(His) + 12 Tyr-tRNA(Tyr) + 15 Ala-tRNA(Ala) + 10 Asn-tRNA(Asn) + 11 Gln-tRNA(Gln) + 19 Gly-tRNA(Gly) + 20 Lys-tRNA(Lys) + 15 Phe-tRNA(Phe) + 15 Pro-tRNA(Pro) + 17 Ser-tRNA(Ser) + 9 Thr-tRNA(Thr) + 14 Asp-tRNA(Asp) + 11 s_0428 + 14 s_0748 → 1066 H+ + 533 ADP + 1066 phosphate + 533 GDP + 17 tRNA(Val), cytoplasmic + 17 tRNA(Ile), cytoplasmic + 36 tRNA(Leu), cytoplasmic + 2 tRNA(Trp), cytoplasmic + 5 tRNA(Met), cytoplasmic + tRNA(Cys), cytoplasmic + 6 tRNA(His), cytoplasmic + 12 tRNA(Tyr), cytoplasmic + 15 tRNA(Ala), cytoplasmic + 10 tRNA(Asn), cytoplasmic + 11 tRNA(Gln), cytoplasmic + 19 tRNA(Gly), cytoplasmic + 20 tRNA(Lys), cytoplasmic + 15 tRNA(Phe), cytoplasmic + 15 tRNA(Pro), cytoplasmic + 17 tRNA(Ser), cytoplasmic + 9 tRNA(Thr), cytoplasmic + 14 tRNA(Asp), cytoplasmic + KLMA 40471 peptide + 11 s_1583 + 14 s_1591 in the cytoplasm. r_KLMA_40471_peptide_translation, no gene assigned.
- 3047 ATP + 6094 H2O + 3047 GTP + 90 Val-tRNA(Val) + 88 Ile-tRNA(Ile) + 146 Leu-tRNA(Leu) + 27 Trp-tRNA(Trp) + 25 Met-tRNA(Met) + 21 Cys-tRNA(Cys) + 36 His-tRNA(His) + 82 Tyr-tRNA(Tyr) + 90 Ala-tRNA(Ala) + 76 Asn-tRNA(Asn) + 42 Gln-tRNA(Gln) + 92 Gly-tRNA(Gly) + 89 Lys-tRNA(Lys) + 72 Phe-tRNA(Phe) + 77 Pro-tRNA(Pro) + 112 Ser-tRNA(Ser) + 70 Thr-tRNA(Thr) + 114 Asp-tRNA(Asp) + 81 s_0428 + 93 s_0748 → 6094 H+ + 3047 ADP + 6094 phosphate + 3047 GDP + 90 tRNA(Val), cytoplasmic + 88 tRNA(Ile), cytoplasmic + 146 tRNA(Leu), cytoplasmic + 27 tRNA(Trp), cytoplasmic + 25 tRNA(Met), cytoplasmic + 21 tRNA(Cys), cytoplasmic + 36 tRNA(His), cytoplasmic + 82 tRNA(Tyr), cytoplasmic + 90 tRNA(Ala), cytoplasmic + 76 tRNA(Asn), cytoplasmic + 42 tRNA(Gln), cytoplasmic + 92 tRNA(Gly), cytoplasmic + 89 tRNA(Lys), cytoplasmic + 72 tRNA(Phe), cytoplasmic + 77 tRNA(Pro), cytoplasmic + 112 tRNA(Ser), cytoplasmic + 70 tRNA(Thr), cytoplasmic + 114 tRNA(Asp), cytoplasmic + KLMA 40472 peptide + 81 s_1583 + 93 s_1591 in the cytoplasm. r_KLMA_40472_peptide_translation, no gene assigned.
- 1539 ATP + 3078 H2O + 1539 GTP + 60 Val-tRNA(Val) + 42 Ile-tRNA(Ile) + 74 Leu-tRNA(Leu) + 19 Trp-tRNA(Trp) + 17 Met-tRNA(Met) + 4 Cys-tRNA(Cys) + 21 His-tRNA(His) + 45 Tyr-tRNA(Tyr) + 60 Ala-tRNA(Ala) + 31 Asn-tRNA(Asn) + 24 Gln-tRNA(Gln) + 36 Gly-tRNA(Gly) + 42 Lys-tRNA(Lys) + 53 Phe-tRNA(Phe) + 37 Pro-tRNA(Pro) + 43 Ser-tRNA(Ser) + 46 Thr-tRNA(Thr) + 39 Asp-tRNA(Asp) + 34 s_0428 + 42 s_0748 → 3078 H+ + 1539 ADP + 3078 phosphate + 1539 GDP + 60 tRNA(Val), cytoplasmic + 42 tRNA(Ile), cytoplasmic + 74 tRNA(Leu), cytoplasmic + 19 tRNA(Trp), cytoplasmic + 17 tRNA(Met), cytoplasmic + 4 tRNA(Cys), cytoplasmic + 21 tRNA(His), cytoplasmic + 45 tRNA(Tyr), cytoplasmic + 60 tRNA(Ala), cytoplasmic + 31 tRNA(Asn), cytoplasmic + 24 tRNA(Gln), cytoplasmic + 36 tRNA(Gly), cytoplasmic + 42 tRNA(Lys), cytoplasmic + 53 tRNA(Phe), cytoplasmic + 37 tRNA(Pro), cytoplasmic + 43 tRNA(Ser), cytoplasmic + 46 tRNA(Thr), cytoplasmic + 39 tRNA(Asp), cytoplasmic + KLMA 40486 peptide + 34 s_1583 + 42 s_1591 in the cytoplasm. r_KLMA_40486_peptide_translation, no gene assigned.
- 687 ATP + 1374 H2O + 687 GTP + 30 Val-tRNA(Val) + 26 Ile-tRNA(Ile) + 28 Leu-tRNA(Leu) + 3 Trp-tRNA(Trp) + 9 Met-tRNA(Met) + 6 Cys-tRNA(Cys) + 10 His-tRNA(His) + 17 Tyr-tRNA(Tyr) + 14 Ala-tRNA(Ala) + 16 Asn-tRNA(Asn) + 6 Gln-tRNA(Gln) + 22 Gly-tRNA(Gly) + 20 Lys-tRNA(Lys) + 16 Phe-tRNA(Phe) + 16 Pro-tRNA(Pro) + 21 Ser-tRNA(Ser) + 16 Thr-tRNA(Thr) + 16 Asp-tRNA(Asp) + 18 s_0428 + 33 s_0748 → 1374 H+ + 687 ADP + 1374 phosphate + 687 GDP + 30 tRNA(Val), cytoplasmic + 26 tRNA(Ile), cytoplasmic + 28 tRNA(Leu), cytoplasmic + 3 tRNA(Trp), cytoplasmic + 9 tRNA(Met), cytoplasmic + 6 tRNA(Cys), cytoplasmic + 10 tRNA(His), cytoplasmic + 17 tRNA(Tyr), cytoplasmic + 14 tRNA(Ala), cytoplasmic + 16 tRNA(Asn), cytoplasmic + 6 tRNA(Gln), cytoplasmic + 22 tRNA(Gly), cytoplasmic + 20 tRNA(Lys), cytoplasmic + 16 tRNA(Phe), cytoplasmic + 16 tRNA(Pro), cytoplasmic + 21 tRNA(Ser), cytoplasmic + 16 tRNA(Thr), cytoplasmic + 16 tRNA(Asp), cytoplasmic + KLMA 40487 peptide + 18 s_1583 + 33 s_1591 in the cytoplasm. r_KLMA_40487_peptide_translation, no gene assigned.
- 791 ATP + 1582 H2O + 791 GTP + 24 Val-tRNA(Val) + 33 Ile-tRNA(Ile) + 42 Leu-tRNA(Leu) + 3 Trp-tRNA(Trp) + 9 Met-tRNA(Met) + 5 Cys-tRNA(Cys) + 9 His-tRNA(His) + 15 Tyr-tRNA(Tyr) + 17 Ala-tRNA(Ala) + 26 Asn-tRNA(Asn) + 19 Gln-tRNA(Gln) + 15 Gly-tRNA(Gly) + 30 Lys-tRNA(Lys) + 17 Phe-tRNA(Phe) + 11 Pro-tRNA(Pro) + 38 Ser-tRNA(Ser) + 17 Thr-tRNA(Thr) + 27 Asp-tRNA(Asp) + 16 s_0428 + 22 s_0748 → 1582 H+ + 791 ADP + 1582 phosphate + 791 GDP + 24 tRNA(Val), cytoplasmic + 33 tRNA(Ile), cytoplasmic + 42 tRNA(Leu), cytoplasmic + 3 tRNA(Trp), cytoplasmic + 9 tRNA(Met), cytoplasmic + 5 tRNA(Cys), cytoplasmic + 9 tRNA(His), cytoplasmic + 15 tRNA(Tyr), cytoplasmic + 17 tRNA(Ala), cytoplasmic + 26 tRNA(Asn), cytoplasmic + 19 tRNA(Gln), cytoplasmic + 15 tRNA(Gly), cytoplasmic + 30 tRNA(Lys), cytoplasmic + 17 tRNA(Phe), cytoplasmic + 11 tRNA(Pro), cytoplasmic + 38 tRNA(Ser), cytoplasmic + 17 tRNA(Thr), cytoplasmic + 27 tRNA(Asp), cytoplasmic + KLMA 40488 peptide + 16 s_1583 + 22 s_1591 in the cytoplasm. r_KLMA_40488_peptide_translation, no gene assigned.
- 723 ATP + 1446 H2O + 723 GTP + 33 Val-tRNA(Val) + 26 Ile-tRNA(Ile) + 33 Leu-tRNA(Leu) + 2 Trp-tRNA(Trp) + 4 Met-tRNA(Met) + 3 His-tRNA(His) + 12 Tyr-tRNA(Tyr) + 32 Ala-tRNA(Ala) + 17 Asn-tRNA(Asn) + 11 Gln-tRNA(Gln) + 22 Gly-tRNA(Gly) + 26 Lys-tRNA(Lys) + 16 Phe-tRNA(Phe) + 18 Pro-tRNA(Pro) + 43 Ser-tRNA(Ser) + 18 Thr-tRNA(Thr) + 18 Asp-tRNA(Asp) + 7 s_0428 + 20 s_0748 → 1446 H+ + 723 ADP + 1446 phosphate + 723 GDP + 33 tRNA(Val), cytoplasmic + 26 tRNA(Ile), cytoplasmic + 33 tRNA(Leu), cytoplasmic + 2 tRNA(Trp), cytoplasmic + 4 tRNA(Met), cytoplasmic + 3 tRNA(His), cytoplasmic + 12 tRNA(Tyr), cytoplasmic + 32 tRNA(Ala), cytoplasmic + 17 tRNA(Asn), cytoplasmic + 11 tRNA(Gln), cytoplasmic + 22 tRNA(Gly), cytoplasmic + 26 tRNA(Lys), cytoplasmic + 16 tRNA(Phe), cytoplasmic + 18 tRNA(Pro), cytoplasmic + 43 tRNA(Ser), cytoplasmic + 18 tRNA(Thr), cytoplasmic + 18 tRNA(Asp), cytoplasmic + KLMA 40491 peptide + 7 s_1583 + 20 s_1591 in the cytoplasm. r_KLMA_40491_peptide_translation, no gene assigned.
- 2859 ATP + 5718 H2O + 2859 GTP + 104 Val-tRNA(Val) + 72 Ile-tRNA(Ile) + 155 Leu-tRNA(Leu) + 16 Trp-tRNA(Trp) + 16 Met-tRNA(Met) + 7 Cys-tRNA(Cys) + 24 His-tRNA(His) + 52 Tyr-tRNA(Tyr) + 106 Ala-tRNA(Ala) + 71 Asn-tRNA(Asn) + 46 Gln-tRNA(Gln) + 89 Gly-tRNA(Gly) + 106 Lys-tRNA(Lys) + 61 Phe-tRNA(Phe) + 63 Pro-tRNA(Pro) + 119 Ser-tRNA(Ser) + 71 Thr-tRNA(Thr) + 95 Asp-tRNA(Asp) + 52 s_0428 + 104 s_0748 → 5718 H+ + 2859 ADP + 5718 phosphate + 2859 GDP + 104 tRNA(Val), cytoplasmic + 72 tRNA(Ile), cytoplasmic + 155 tRNA(Leu), cytoplasmic + 16 tRNA(Trp), cytoplasmic + 16 tRNA(Met), cytoplasmic + 7 tRNA(Cys), cytoplasmic + 24 tRNA(His), cytoplasmic + 52 tRNA(Tyr), cytoplasmic + 106 tRNA(Ala), cytoplasmic + 71 tRNA(Asn), cytoplasmic + 46 tRNA(Gln), cytoplasmic + 89 tRNA(Gly), cytoplasmic + 106 tRNA(Lys), cytoplasmic + 61 tRNA(Phe), cytoplasmic + 63 tRNA(Pro), cytoplasmic + 119 tRNA(Ser), cytoplasmic + 71 tRNA(Thr), cytoplasmic + 95 tRNA(Asp), cytoplasmic + KLMA 40494 peptide + 52 s_1583 + 104 s_1591 in the cytoplasm. r_KLMA_40494_peptide_translation, no gene assigned.
- 431 ATP + 862 H2O + 431 GTP + 11 Val-tRNA(Val) + 22 Ile-tRNA(Ile) + 21 Leu-tRNA(Leu) + 3 Trp-tRNA(Trp) + 5 Met-tRNA(Met) + 2 Cys-tRNA(Cys) + 6 His-tRNA(His) + 6 Tyr-tRNA(Tyr) + 12 Ala-tRNA(Ala) + 10 Asn-tRNA(Asn) + 13 Gln-tRNA(Gln) + 12 Gly-tRNA(Gly) + 16 Lys-tRNA(Lys) + 6 Phe-tRNA(Phe) + 7 Pro-tRNA(Pro) + 9 Ser-tRNA(Ser) + 12 Thr-tRNA(Thr) + 16 Asp-tRNA(Asp) + 10 s_0428 + 16 s_0748 → 862 H+ + 431 ADP + 862 phosphate + 431 GDP + 11 tRNA(Val), cytoplasmic + 22 tRNA(Ile), cytoplasmic + 21 tRNA(Leu), cytoplasmic + 3 tRNA(Trp), cytoplasmic + 5 tRNA(Met), cytoplasmic + 2 tRNA(Cys), cytoplasmic + 6 tRNA(His), cytoplasmic + 6 tRNA(Tyr), cytoplasmic + 12 tRNA(Ala), cytoplasmic + 10 tRNA(Asn), cytoplasmic + 13 tRNA(Gln), cytoplasmic + 12 tRNA(Gly), cytoplasmic + 16 tRNA(Lys), cytoplasmic + 6 tRNA(Phe), cytoplasmic + 7 tRNA(Pro), cytoplasmic + 9 tRNA(Ser), cytoplasmic + 12 tRNA(Thr), cytoplasmic + 16 tRNA(Asp), cytoplasmic + KLMA 40502 peptide + 10 s_1583 + 16 s_1591 in the cytoplasm. r_KLMA_40502_peptide_translation, no gene assigned.
- 1099 ATP + 2198 H2O + 1099 GTP + 31 Val-tRNA(Val) + 29 Ile-tRNA(Ile) + 48 Leu-tRNA(Leu) + 13 Trp-tRNA(Trp) + 17 Met-tRNA(Met) + 4 Cys-tRNA(Cys) + 12 His-tRNA(His) + 37 Tyr-tRNA(Tyr) + 24 Ala-tRNA(Ala) + 27 Asn-tRNA(Asn) + 15 Gln-tRNA(Gln) + 37 Gly-tRNA(Gly) + 36 Lys-tRNA(Lys) + 23 Phe-tRNA(Phe) + 20 Pro-tRNA(Pro) + 47 Ser-tRNA(Ser) + 40 Thr-tRNA(Thr) + 35 Asp-tRNA(Asp) + 17 s_0428 + 37 s_0748 → 2198 H+ + 1099 ADP + 2198 phosphate + 1099 GDP + 31 tRNA(Val), cytoplasmic + 29 tRNA(Ile), cytoplasmic + 48 tRNA(Leu), cytoplasmic + 13 tRNA(Trp), cytoplasmic + 17 tRNA(Met), cytoplasmic + 4 tRNA(Cys), cytoplasmic + 12 tRNA(His), cytoplasmic + 37 tRNA(Tyr), cytoplasmic + 24 tRNA(Ala), cytoplasmic + 27 tRNA(Asn), cytoplasmic + 15 tRNA(Gln), cytoplasmic + 37 tRNA(Gly), cytoplasmic + 36 tRNA(Lys), cytoplasmic + 23 tRNA(Phe), cytoplasmic + 20 tRNA(Pro), cytoplasmic + 47 tRNA(Ser), cytoplasmic + 40 tRNA(Thr), cytoplasmic + 35 tRNA(Asp), cytoplasmic + KLMA 40509 peptide + 17 s_1583 + 37 s_1591 in the cytoplasm. r_KLMA_40509_peptide_translation, no gene assigned.
- 1387 ATP + 2774 H2O + 1387 GTP + 47 Val-tRNA(Val) + 39 Ile-tRNA(Ile) + 65 Leu-tRNA(Leu) + 6 Trp-tRNA(Trp) + 12 Met-tRNA(Met) + 11 Cys-tRNA(Cys) + 17 His-tRNA(His) + 23 Tyr-tRNA(Tyr) + 43 Ala-tRNA(Ala) + 32 Asn-tRNA(Asn) + 28 Gln-tRNA(Gln) + 39 Gly-tRNA(Gly) + 46 Lys-tRNA(Lys) + 34 Phe-tRNA(Phe) + 25 Pro-tRNA(Pro) + 55 Ser-tRNA(Ser) + 37 Thr-tRNA(Thr) + 41 Asp-tRNA(Asp) + 30 s_0428 + 63 s_0748 → 2774 H+ + 1387 ADP + 2774 phosphate + 1387 GDP + 47 tRNA(Val), cytoplasmic + 39 tRNA(Ile), cytoplasmic + 65 tRNA(Leu), cytoplasmic + 6 tRNA(Trp), cytoplasmic + 12 tRNA(Met), cytoplasmic + 11 tRNA(Cys), cytoplasmic + 17 tRNA(His), cytoplasmic + 23 tRNA(Tyr), cytoplasmic + 43 tRNA(Ala), cytoplasmic + 32 tRNA(Asn), cytoplasmic + 28 tRNA(Gln), cytoplasmic + 39 tRNA(Gly), cytoplasmic + 46 tRNA(Lys), cytoplasmic + 34 tRNA(Phe), cytoplasmic + 25 tRNA(Pro), cytoplasmic + 55 tRNA(Ser), cytoplasmic + 37 tRNA(Thr), cytoplasmic + 41 tRNA(Asp), cytoplasmic + KLMA 40510 peptide + 30 s_1583 + 63 s_1591 in the cytoplasm. r_KLMA_40510_peptide_translation, no gene assigned.
- 119 ATP + 238 H2O + 119 GTP + 3 Val-tRNA(Val) + 3 Ile-tRNA(Ile) + 4 Leu-tRNA(Leu) + Trp-tRNA(Trp) + 3 Met-tRNA(Met) + 2 Tyr-tRNA(Tyr) + 7 Ala-tRNA(Ala) + 3 Asn-tRNA(Asn) + 3 Gly-tRNA(Gly) + 5 Lys-tRNA(Lys) + 5 Phe-tRNA(Phe) + 7 Pro-tRNA(Pro) + 3 Ser-tRNA(Ser) + Thr-tRNA(Thr) + 2 Asp-tRNA(Asp) + 4 s_0428 + 3 s_0748 → 238 H+ + 119 ADP + 238 phosphate + 119 GDP + 3 tRNA(Val), cytoplasmic + 3 tRNA(Ile), cytoplasmic + 4 tRNA(Leu), cytoplasmic + tRNA(Trp), cytoplasmic + 3 tRNA(Met), cytoplasmic + 2 tRNA(Tyr), cytoplasmic + 7 tRNA(Ala), cytoplasmic + 3 tRNA(Asn), cytoplasmic + 3 tRNA(Gly), cytoplasmic + 5 tRNA(Lys), cytoplasmic + 5 tRNA(Phe), cytoplasmic + 7 tRNA(Pro), cytoplasmic + 3 tRNA(Ser), cytoplasmic + tRNA(Thr), cytoplasmic + 2 tRNA(Asp), cytoplasmic + KLMA 40511 peptide + 4 s_1583 + 3 s_1591 in the cytoplasm. r_KLMA_40511_peptide_translation, no gene assigned.
- 697 ATP + 1394 H2O + 697 GTP + 27 Val-tRNA(Val) + 24 Ile-tRNA(Ile) + 17 Leu-tRNA(Leu) + 8 Trp-tRNA(Trp) + 5 Met-tRNA(Met) + 3 Cys-tRNA(Cys) + 16 His-tRNA(His) + 9 Tyr-tRNA(Tyr) + 36 Ala-tRNA(Ala) + 11 Asn-tRNA(Asn) + 12 Gln-tRNA(Gln) + 23 Gly-tRNA(Gly) + 20 Lys-tRNA(Lys) + 16 Phe-tRNA(Phe) + 15 Pro-tRNA(Pro) + 19 Ser-tRNA(Ser) + 21 Thr-tRNA(Thr) + 28 Asp-tRNA(Asp) + 20 s_0428 + 18 s_0748 → 1394 H+ + 697 ADP + 1394 phosphate + 697 GDP + 27 tRNA(Val), cytoplasmic + 24 tRNA(Ile), cytoplasmic + 17 tRNA(Leu), cytoplasmic + 8 tRNA(Trp), cytoplasmic + 5 tRNA(Met), cytoplasmic + 3 tRNA(Cys), cytoplasmic + 16 tRNA(His), cytoplasmic + 9 tRNA(Tyr), cytoplasmic + 36 tRNA(Ala), cytoplasmic + 11 tRNA(Asn), cytoplasmic + 12 tRNA(Gln), cytoplasmic + 23 tRNA(Gly), cytoplasmic + 20 tRNA(Lys), cytoplasmic + 16 tRNA(Phe), cytoplasmic + 15 tRNA(Pro), cytoplasmic + 19 tRNA(Ser), cytoplasmic + 21 tRNA(Thr), cytoplasmic + 28 tRNA(Asp), cytoplasmic + KLMA 40512 peptide + 20 s_1583 + 18 s_1591 in the cytoplasm. r_KLMA_40512_peptide_translation, no gene assigned.
- 2283 ATP + 4566 H2O + 2283 GTP + 67 Val-tRNA(Val) + 71 Ile-tRNA(Ile) + 102 Leu-tRNA(Leu) + 10 Trp-tRNA(Trp) + 28 Met-tRNA(Met) + 13 Cys-tRNA(Cys) + 26 His-tRNA(His) + 27 Tyr-tRNA(Tyr) + 59 Ala-tRNA(Ala) + 56 Asn-tRNA(Asn) + 36 Gln-tRNA(Gln) + 56 Gly-tRNA(Gly) + 101 Lys-tRNA(Lys) + 52 Phe-tRNA(Phe) + 63 Pro-tRNA(Pro) + 99 Ser-tRNA(Ser) + 61 Thr-tRNA(Thr) + 80 Asp-tRNA(Asp) + 52 s_0428 + 82 s_0748 → 4566 H+ + 2283 ADP + 4566 phosphate + 2283 GDP + 67 tRNA(Val), cytoplasmic + 71 tRNA(Ile), cytoplasmic + 102 tRNA(Leu), cytoplasmic + 10 tRNA(Trp), cytoplasmic + 28 tRNA(Met), cytoplasmic + 13 tRNA(Cys), cytoplasmic + 26 tRNA(His), cytoplasmic + 27 tRNA(Tyr), cytoplasmic + 59 tRNA(Ala), cytoplasmic + 56 tRNA(Asn), cytoplasmic + 36 tRNA(Gln), cytoplasmic + 56 tRNA(Gly), cytoplasmic + 101 tRNA(Lys), cytoplasmic + 52 tRNA(Phe), cytoplasmic + 63 tRNA(Pro), cytoplasmic + 99 tRNA(Ser), cytoplasmic + 61 tRNA(Thr), cytoplasmic + 80 tRNA(Asp), cytoplasmic + KLMA 40523 peptide + 52 s_1583 + 82 s_1591 in the cytoplasm. r_KLMA_40523_peptide_translation, no gene assigned.
- 837 ATP + 1674 H2O + 837 GTP + 36 Val-tRNA(Val) + 35 Ile-tRNA(Ile) + 28 Leu-tRNA(Leu) + Trp-tRNA(Trp) + 12 Met-tRNA(Met) + 8 Cys-tRNA(Cys) + 11 His-tRNA(His) + 9 Tyr-tRNA(Tyr) + 29 Ala-tRNA(Ala) + 18 Asn-tRNA(Asn) + 14 Gln-tRNA(Gln) + 29 Gly-tRNA(Gly) + 29 Lys-tRNA(Lys) + 12 Phe-tRNA(Phe) + 16 Pro-tRNA(Pro) + 31 Ser-tRNA(Ser) + 18 Thr-tRNA(Thr) + 30 Asp-tRNA(Asp) + 21 s_0428 + 31 s_0748 → 1674 H+ + 837 ADP + 1674 phosphate + 837 GDP + 36 tRNA(Val), cytoplasmic + 35 tRNA(Ile), cytoplasmic + 28 tRNA(Leu), cytoplasmic + tRNA(Trp), cytoplasmic + 12 tRNA(Met), cytoplasmic + 8 tRNA(Cys), cytoplasmic + 11 tRNA(His), cytoplasmic + 9 tRNA(Tyr), cytoplasmic + 29 tRNA(Ala), cytoplasmic + 18 tRNA(Asn), cytoplasmic + 14 tRNA(Gln), cytoplasmic + 29 tRNA(Gly), cytoplasmic + 29 tRNA(Lys), cytoplasmic + 12 tRNA(Phe), cytoplasmic + 16 tRNA(Pro), cytoplasmic + 31 tRNA(Ser), cytoplasmic + 18 tRNA(Thr), cytoplasmic + 30 tRNA(Asp), cytoplasmic + KLMA 40524 peptide + 21 s_1583 + 31 s_1591 in the cytoplasm. r_KLMA_40524_peptide_translation, no gene assigned.
- 4099 ATP + 8198 H2O + 4099 GTP + 158 Val-tRNA(Val) + 124 Ile-tRNA(Ile) + 182 Leu-tRNA(Leu) + 22 Trp-tRNA(Trp) + 41 Met-tRNA(Met) + 11 Cys-tRNA(Cys) + 38 His-tRNA(His) + 69 Tyr-tRNA(Tyr) + 153 Ala-tRNA(Ala) + 90 Asn-tRNA(Asn) + 75 Gln-tRNA(Gln) + 131 Gly-tRNA(Gly) + 135 Lys-tRNA(Lys) + 103 Phe-tRNA(Phe) + 100 Pro-tRNA(Pro) + 138 Ser-tRNA(Ser) + 144 Thr-tRNA(Thr) + 109 Asp-tRNA(Asp) + 77 s_0428 + 149 s_0748 → 8198 H+ + 4099 ADP + 8198 phosphate + 4099 GDP + 158 tRNA(Val), cytoplasmic + 124 tRNA(Ile), cytoplasmic + 182 tRNA(Leu), cytoplasmic + 22 tRNA(Trp), cytoplasmic + 41 tRNA(Met), cytoplasmic + 11 tRNA(Cys), cytoplasmic + 38 tRNA(His), cytoplasmic + 69 tRNA(Tyr), cytoplasmic + 153 tRNA(Ala), cytoplasmic + 90 tRNA(Asn), cytoplasmic + 75 tRNA(Gln), cytoplasmic + 131 tRNA(Gly), cytoplasmic + 135 tRNA(Lys), cytoplasmic + 103 tRNA(Phe), cytoplasmic + 100 tRNA(Pro), cytoplasmic + 138 tRNA(Ser), cytoplasmic + 144 tRNA(Thr), cytoplasmic + 109 tRNA(Asp), cytoplasmic + KLMA 40526 peptide + 77 s_1583 + 149 s_1591 in the cytoplasm. r_KLMA_40526_peptide_translation, no gene assigned.
- 1023 ATP + 2046 H2O + 1023 GTP + 38 Val-tRNA(Val) + 30 Ile-tRNA(Ile) + 44 Leu-tRNA(Leu) + 3 Trp-tRNA(Trp) + 17 Met-tRNA(Met) + 16 Cys-tRNA(Cys) + 18 His-tRNA(His) + 21 Tyr-tRNA(Tyr) + 30 Ala-tRNA(Ala) + 23 Asn-tRNA(Asn) + 12 Gln-tRNA(Gln) + 27 Gly-tRNA(Gly) + 30 Lys-tRNA(Lys) + 36 Phe-tRNA(Phe) + 22 Pro-tRNA(Pro) + 38 Ser-tRNA(Ser) + 27 Thr-tRNA(Thr) + 30 Asp-tRNA(Asp) + 18 s_0428 + 31 s_0748 → 2046 H+ + 1023 ADP + 2046 phosphate + 1023 GDP + 38 tRNA(Val), cytoplasmic + 30 tRNA(Ile), cytoplasmic + 44 tRNA(Leu), cytoplasmic + 3 tRNA(Trp), cytoplasmic + 17 tRNA(Met), cytoplasmic + 16 tRNA(Cys), cytoplasmic + 18 tRNA(His), cytoplasmic + 21 tRNA(Tyr), cytoplasmic + 30 tRNA(Ala), cytoplasmic + 23 tRNA(Asn), cytoplasmic + 12 tRNA(Gln), cytoplasmic + 27 tRNA(Gly), cytoplasmic + 30 tRNA(Lys), cytoplasmic + 36 tRNA(Phe), cytoplasmic + 22 tRNA(Pro), cytoplasmic + 38 tRNA(Ser), cytoplasmic + 27 tRNA(Thr), cytoplasmic + 30 tRNA(Asp), cytoplasmic + KLMA 40528 peptide + 18 s_1583 + 31 s_1591 in the cytoplasm. r_KLMA_40528_peptide_translation, no gene assigned.
- 647 ATP + 1294 H2O + 647 GTP + 26 Val-tRNA(Val) + 27 Ile-tRNA(Ile) + 40 Leu-tRNA(Leu) + 7 Trp-tRNA(Trp) + 10 Met-tRNA(Met) + 3 Cys-tRNA(Cys) + 6 His-tRNA(His) + 16 Tyr-tRNA(Tyr) + 12 Ala-tRNA(Ala) + 16 Asn-tRNA(Asn) + 8 Gln-tRNA(Gln) + 14 Gly-tRNA(Gly) + 26 Lys-tRNA(Lys) + 13 Phe-tRNA(Phe) + 13 Pro-tRNA(Pro) + 21 Ser-tRNA(Ser) + 14 Thr-tRNA(Thr) + 21 Asp-tRNA(Asp) + 13 s_0428 + 17 s_0748 → 1294 H+ + 647 ADP + 1294 phosphate + 647 GDP + 26 tRNA(Val), cytoplasmic + 27 tRNA(Ile), cytoplasmic + 40 tRNA(Leu), cytoplasmic + 7 tRNA(Trp), cytoplasmic + 10 tRNA(Met), cytoplasmic + 3 tRNA(Cys), cytoplasmic + 6 tRNA(His), cytoplasmic + 16 tRNA(Tyr), cytoplasmic + 12 tRNA(Ala), cytoplasmic + 16 tRNA(Asn), cytoplasmic + 8 tRNA(Gln), cytoplasmic + 14 tRNA(Gly), cytoplasmic + 26 tRNA(Lys), cytoplasmic + 13 tRNA(Phe), cytoplasmic + 13 tRNA(Pro), cytoplasmic + 21 tRNA(Ser), cytoplasmic + 14 tRNA(Thr), cytoplasmic + 21 tRNA(Asp), cytoplasmic + KLMA 40537 peptide + 13 s_1583 + 17 s_1591 in the cytoplasm. r_KLMA_40537_peptide_translation, no gene assigned.
- 1021 ATP + 2042 H2O + 1021 GTP + 33 Val-tRNA(Val) + 36 Ile-tRNA(Ile) + 53 Leu-tRNA(Leu) + 5 Trp-tRNA(Trp) + 11 Met-tRNA(Met) + 10 Cys-tRNA(Cys) + 10 His-tRNA(His) + 27 Tyr-tRNA(Tyr) + 28 Ala-tRNA(Ala) + 22 Asn-tRNA(Asn) + 13 Gln-tRNA(Gln) + 24 Gly-tRNA(Gly) + 37 Lys-tRNA(Lys) + 34 Phe-tRNA(Phe) + 23 Pro-tRNA(Pro) + 37 Ser-tRNA(Ser) + 33 Thr-tRNA(Thr) + 28 Asp-tRNA(Asp) + 18 s_0428 + 28 s_0748 → 2042 H+ + 1021 ADP + 2042 phosphate + 1021 GDP + 33 tRNA(Val), cytoplasmic + 36 tRNA(Ile), cytoplasmic + 53 tRNA(Leu), cytoplasmic + 5 tRNA(Trp), cytoplasmic + 11 tRNA(Met), cytoplasmic + 10 tRNA(Cys), cytoplasmic + 10 tRNA(His), cytoplasmic + 27 tRNA(Tyr), cytoplasmic + 28 tRNA(Ala), cytoplasmic + 22 tRNA(Asn), cytoplasmic + 13 tRNA(Gln), cytoplasmic + 24 tRNA(Gly), cytoplasmic + 37 tRNA(Lys), cytoplasmic + 34 tRNA(Phe), cytoplasmic + 23 tRNA(Pro), cytoplasmic + 37 tRNA(Ser), cytoplasmic + 33 tRNA(Thr), cytoplasmic + 28 tRNA(Asp), cytoplasmic + KLMA 40539 peptide + 18 s_1583 + 28 s_1591 in the cytoplasm. r_KLMA_40539_peptide_translation, no gene assigned.
- 1039 ATP + 2078 H2O + 1039 GTP + 47 Val-tRNA(Val) + 42 Ile-tRNA(Ile) + 43 Leu-tRNA(Leu) + 4 Trp-tRNA(Trp) + 12 Met-tRNA(Met) + 8 Cys-tRNA(Cys) + 10 His-tRNA(His) + 14 Tyr-tRNA(Tyr) + 44 Ala-tRNA(Ala) + 22 Asn-tRNA(Asn) + 16 Gln-tRNA(Gln) + 38 Gly-tRNA(Gly) + 39 Lys-tRNA(Lys) + 12 Phe-tRNA(Phe) + 19 Pro-tRNA(Pro) + 36 Ser-tRNA(Ser) + 41 Thr-tRNA(Thr) + 29 Asp-tRNA(Asp) + 15 s_0428 + 28 s_0748 → 2078 H+ + 1039 ADP + 2078 phosphate + 1039 GDP + 47 tRNA(Val), cytoplasmic + 42 tRNA(Ile), cytoplasmic + 43 tRNA(Leu), cytoplasmic + 4 tRNA(Trp), cytoplasmic + 12 tRNA(Met), cytoplasmic + 8 tRNA(Cys), cytoplasmic + 10 tRNA(His), cytoplasmic + 14 tRNA(Tyr), cytoplasmic + 44 tRNA(Ala), cytoplasmic + 22 tRNA(Asn), cytoplasmic + 16 tRNA(Gln), cytoplasmic + 38 tRNA(Gly), cytoplasmic + 39 tRNA(Lys), cytoplasmic + 12 tRNA(Phe), cytoplasmic + 19 tRNA(Pro), cytoplasmic + 36 tRNA(Ser), cytoplasmic + 41 tRNA(Thr), cytoplasmic + 29 tRNA(Asp), cytoplasmic + KLMA 40552 peptide + 15 s_1583 + 28 s_1591 in the cytoplasm. r_KLMA_40552_peptide_translation, no gene assigned.
- 383 ATP + 766 H2O + 383 GTP + 9 Val-tRNA(Val) + 9 Ile-tRNA(Ile) + 27 Leu-tRNA(Leu) + 6 Trp-tRNA(Trp) + 6 Met-tRNA(Met) + Cys-tRNA(Cys) + 5 His-tRNA(His) + 3 Tyr-tRNA(Tyr) + 14 Ala-tRNA(Ala) + 8 Asn-tRNA(Asn) + 4 Gln-tRNA(Gln) + 15 Gly-tRNA(Gly) + 10 Lys-tRNA(Lys) + 12 Phe-tRNA(Phe) + 7 Pro-tRNA(Pro) + 10 Ser-tRNA(Ser) + 11 Thr-tRNA(Thr) + 12 Asp-tRNA(Asp) + 9 s_0428 + 13 s_0748 → 766 H+ + 383 ADP + 766 phosphate + 383 GDP + 9 tRNA(Val), cytoplasmic + 9 tRNA(Ile), cytoplasmic + 27 tRNA(Leu), cytoplasmic + 6 tRNA(Trp), cytoplasmic + 6 tRNA(Met), cytoplasmic + tRNA(Cys), cytoplasmic + 5 tRNA(His), cytoplasmic + 3 tRNA(Tyr), cytoplasmic + 14 tRNA(Ala), cytoplasmic + 8 tRNA(Asn), cytoplasmic + 4 tRNA(Gln), cytoplasmic + 15 tRNA(Gly), cytoplasmic + 10 tRNA(Lys), cytoplasmic + 12 tRNA(Phe), cytoplasmic + 7 tRNA(Pro), cytoplasmic + 10 tRNA(Ser), cytoplasmic + 11 tRNA(Thr), cytoplasmic + 12 tRNA(Asp), cytoplasmic + KLMA 40556 peptide + 9 s_1583 + 13 s_1591 in the cytoplasm. r_KLMA_40556_peptide_translation, no gene assigned.
- 1221 ATP + 2442 H2O + 1221 GTP + 34 Val-tRNA(Val) + 44 Ile-tRNA(Ile) + 75 Leu-tRNA(Leu) + 6 Trp-tRNA(Trp) + 9 Met-tRNA(Met) + 10 Cys-tRNA(Cys) + 14 His-tRNA(His) + 34 Tyr-tRNA(Tyr) + 28 Ala-tRNA(Ala) + 28 Asn-tRNA(Asn) + 21 Gln-tRNA(Gln) + 24 Gly-tRNA(Gly) + 42 Lys-tRNA(Lys) + 38 Phe-tRNA(Phe) + 28 Pro-tRNA(Pro) + 59 Ser-tRNA(Ser) + 39 Thr-tRNA(Thr) + 32 Asp-tRNA(Asp) + 21 s_0428 + 24 s_0748 → 2442 H+ + 1221 ADP + 2442 phosphate + 1221 GDP + 34 tRNA(Val), cytoplasmic + 44 tRNA(Ile), cytoplasmic + 75 tRNA(Leu), cytoplasmic + 6 tRNA(Trp), cytoplasmic + 9 tRNA(Met), cytoplasmic + 10 tRNA(Cys), cytoplasmic + 14 tRNA(His), cytoplasmic + 34 tRNA(Tyr), cytoplasmic + 28 tRNA(Ala), cytoplasmic + 28 tRNA(Asn), cytoplasmic + 21 tRNA(Gln), cytoplasmic + 24 tRNA(Gly), cytoplasmic + 42 tRNA(Lys), cytoplasmic + 38 tRNA(Phe), cytoplasmic + 28 tRNA(Pro), cytoplasmic + 59 tRNA(Ser), cytoplasmic + 39 tRNA(Thr), cytoplasmic + 32 tRNA(Asp), cytoplasmic + KLMA 40569 peptide + 21 s_1583 + 24 s_1591 in the cytoplasm. r_KLMA_40569_peptide_translation, no gene assigned.
- 377 ATP + 754 H2O + 377 GTP + 13 Val-tRNA(Val) + 8 Ile-tRNA(Ile) + 13 Leu-tRNA(Leu) + Trp-tRNA(Trp) + 5 Met-tRNA(Met) + Cys-tRNA(Cys) + His-tRNA(His) + 5 Tyr-tRNA(Tyr) + 12 Ala-tRNA(Ala) + 7 Asn-tRNA(Asn) + 2 Gln-tRNA(Gln) + 14 Gly-tRNA(Gly) + 19 Lys-tRNA(Lys) + 12 Phe-tRNA(Phe) + 7 Pro-tRNA(Pro) + 17 Ser-tRNA(Ser) + 15 Thr-tRNA(Thr) + 11 Asp-tRNA(Asp) + 8 s_0428 + 17 s_0748 → 754 H+ + 377 ADP + 754 phosphate + 377 GDP + 13 tRNA(Val), cytoplasmic + 8 tRNA(Ile), cytoplasmic + 13 tRNA(Leu), cytoplasmic + tRNA(Trp), cytoplasmic + 5 tRNA(Met), cytoplasmic + tRNA(Cys), cytoplasmic + tRNA(His), cytoplasmic + 5 tRNA(Tyr), cytoplasmic + 12 tRNA(Ala), cytoplasmic + 7 tRNA(Asn), cytoplasmic + 2 tRNA(Gln), cytoplasmic + 14 tRNA(Gly), cytoplasmic + 19 tRNA(Lys), cytoplasmic + 12 tRNA(Phe), cytoplasmic + 7 tRNA(Pro), cytoplasmic + 17 tRNA(Ser), cytoplasmic + 15 tRNA(Thr), cytoplasmic + 11 tRNA(Asp), cytoplasmic + KLMA 40571 peptide + 8 s_1583 + 17 s_1591 in the cytoplasm. r_KLMA_40571_peptide_translation, no gene assigned.
- 1699 ATP + 3398 H2O + 1699 GTP + 50 Val-tRNA(Val) + 51 Ile-tRNA(Ile) + 96 Leu-tRNA(Leu) + 8 Trp-tRNA(Trp) + 21 Met-tRNA(Met) + 13 Cys-tRNA(Cys) + 22 His-tRNA(His) + 27 Tyr-tRNA(Tyr) + 44 Ala-tRNA(Ala) + 45 Asn-tRNA(Asn) + 47 Gln-tRNA(Gln) + 40 Gly-tRNA(Gly) + 37 Lys-tRNA(Lys) + 35 Phe-tRNA(Phe) + 39 Pro-tRNA(Pro) + 71 Ser-tRNA(Ser) + 55 Thr-tRNA(Thr) + 39 Asp-tRNA(Asp) + 50 s_0428 + 59 s_0748 → 3398 H+ + 1699 ADP + 3398 phosphate + 1699 GDP + 50 tRNA(Val), cytoplasmic + 51 tRNA(Ile), cytoplasmic + 96 tRNA(Leu), cytoplasmic + 8 tRNA(Trp), cytoplasmic + 21 tRNA(Met), cytoplasmic + 13 tRNA(Cys), cytoplasmic + 22 tRNA(His), cytoplasmic + 27 tRNA(Tyr), cytoplasmic + 44 tRNA(Ala), cytoplasmic + 45 tRNA(Asn), cytoplasmic + 47 tRNA(Gln), cytoplasmic + 40 tRNA(Gly), cytoplasmic + 37 tRNA(Lys), cytoplasmic + 35 tRNA(Phe), cytoplasmic + 39 tRNA(Pro), cytoplasmic + 71 tRNA(Ser), cytoplasmic + 55 tRNA(Thr), cytoplasmic + 39 tRNA(Asp), cytoplasmic + KLMA 40573 peptide + 50 s_1583 + 59 s_1591 in the cytoplasm. r_KLMA_40573_peptide_translation, no gene assigned.
- 1135 ATP + 2270 H2O + 1135 GTP + 48 Val-tRNA(Val) + 31 Ile-tRNA(Ile) + 56 Leu-tRNA(Leu) + 3 Trp-tRNA(Trp) + 14 Met-tRNA(Met) + 9 Cys-tRNA(Cys) + 13 His-tRNA(His) + 24 Tyr-tRNA(Tyr) + 29 Ala-tRNA(Ala) + 30 Asn-tRNA(Asn) + 16 Gln-tRNA(Gln) + 41 Gly-tRNA(Gly) + 50 Lys-tRNA(Lys) + 17 Phe-tRNA(Phe) + 26 Pro-tRNA(Pro) + 46 Ser-tRNA(Ser) + 36 Thr-tRNA(Thr) + 31 Asp-tRNA(Asp) + 17 s_0428 + 30 s_0748 → 2270 H+ + 1135 ADP + 2270 phosphate + 1135 GDP + 48 tRNA(Val), cytoplasmic + 31 tRNA(Ile), cytoplasmic + 56 tRNA(Leu), cytoplasmic + 3 tRNA(Trp), cytoplasmic + 14 tRNA(Met), cytoplasmic + 9 tRNA(Cys), cytoplasmic + 13 tRNA(His), cytoplasmic + 24 tRNA(Tyr), cytoplasmic + 29 tRNA(Ala), cytoplasmic + 30 tRNA(Asn), cytoplasmic + 16 tRNA(Gln), cytoplasmic + 41 tRNA(Gly), cytoplasmic + 50 tRNA(Lys), cytoplasmic + 17 tRNA(Phe), cytoplasmic + 26 tRNA(Pro), cytoplasmic + 46 tRNA(Ser), cytoplasmic + 36 tRNA(Thr), cytoplasmic + 31 tRNA(Asp), cytoplasmic + KLMA 40583 peptide + 17 s_1583 + 30 s_1591 in the cytoplasm. r_KLMA_40583_peptide_translation, no gene assigned.
- 363 ATP + 726 H2O + 363 GTP + 9 Val-tRNA(Val) + 12 Ile-tRNA(Ile) + 24 Leu-tRNA(Leu) + 4 Met-tRNA(Met) + 2 His-tRNA(His) + 4 Tyr-tRNA(Tyr) + 15 Ala-tRNA(Ala) + 4 Asn-tRNA(Asn) + 8 Gln-tRNA(Gln) + 15 Gly-tRNA(Gly) + 15 Lys-tRNA(Lys) + 15 Phe-tRNA(Phe) + 10 Pro-tRNA(Pro) + 9 Ser-tRNA(Ser) + 4 Thr-tRNA(Thr) + 7 Asp-tRNA(Asp) + 6 s_0428 + 18 s_0748 → 726 H+ + 363 ADP + 726 phosphate + 363 GDP + 9 tRNA(Val), cytoplasmic + 12 tRNA(Ile), cytoplasmic + 24 tRNA(Leu), cytoplasmic + 4 tRNA(Met), cytoplasmic + 2 tRNA(His), cytoplasmic + 4 tRNA(Tyr), cytoplasmic + 15 tRNA(Ala), cytoplasmic + 4 tRNA(Asn), cytoplasmic + 8 tRNA(Gln), cytoplasmic + 15 tRNA(Gly), cytoplasmic + 15 tRNA(Lys), cytoplasmic + 15 tRNA(Phe), cytoplasmic + 10 tRNA(Pro), cytoplasmic + 9 tRNA(Ser), cytoplasmic + 4 tRNA(Thr), cytoplasmic + 7 tRNA(Asp), cytoplasmic + KLMA 40587 peptide + 6 s_1583 + 18 s_1591 in the cytoplasm. r_KLMA_40587_peptide_translation, no gene assigned.
- 1157 ATP + 2314 H2O + 1157 GTP + 35 Val-tRNA(Val) + 41 Ile-tRNA(Ile) + 39 Leu-tRNA(Leu) + 2 Trp-tRNA(Trp) + 14 Met-tRNA(Met) + 13 Cys-tRNA(Cys) + 8 His-tRNA(His) + 20 Tyr-tRNA(Tyr) + 17 Ala-tRNA(Ala) + 40 Asn-tRNA(Asn) + 13 Gln-tRNA(Gln) + 18 Gly-tRNA(Gly) + 55 Lys-tRNA(Lys) + 29 Phe-tRNA(Phe) + 35 Pro-tRNA(Pro) + 58 Ser-tRNA(Ser) + 36 Thr-tRNA(Thr) + 30 Asp-tRNA(Asp) + 31 s_0428 + 44 s_0748 → 2314 H+ + 1157 ADP + 2314 phosphate + 1157 GDP + 35 tRNA(Val), cytoplasmic + 41 tRNA(Ile), cytoplasmic + 39 tRNA(Leu), cytoplasmic + 2 tRNA(Trp), cytoplasmic + 14 tRNA(Met), cytoplasmic + 13 tRNA(Cys), cytoplasmic + 8 tRNA(His), cytoplasmic + 20 tRNA(Tyr), cytoplasmic + 17 tRNA(Ala), cytoplasmic + 40 tRNA(Asn), cytoplasmic + 13 tRNA(Gln), cytoplasmic + 18 tRNA(Gly), cytoplasmic + 55 tRNA(Lys), cytoplasmic + 29 tRNA(Phe), cytoplasmic + 35 tRNA(Pro), cytoplasmic + 58 tRNA(Ser), cytoplasmic + 36 tRNA(Thr), cytoplasmic + 30 tRNA(Asp), cytoplasmic + KLMA 40588 peptide + 31 s_1583 + 44 s_1591 in the cytoplasm. r_KLMA_40588_peptide_translation, no gene assigned.
- 665 ATP + 1330 H2O + 665 GTP + 31 Val-tRNA(Val) + 27 Ile-tRNA(Ile) + 30 Leu-tRNA(Leu) + 3 Trp-tRNA(Trp) + 10 Met-tRNA(Met) + 5 Cys-tRNA(Cys) + 7 His-tRNA(His) + 16 Tyr-tRNA(Tyr) + 14 Ala-tRNA(Ala) + 11 Asn-tRNA(Asn) + 13 Gln-tRNA(Gln) + 19 Gly-tRNA(Gly) + 23 Lys-tRNA(Lys) + 35 Phe-tRNA(Phe) + 14 Pro-tRNA(Pro) + 25 Ser-tRNA(Ser) + 11 Thr-tRNA(Thr) + 14 Asp-tRNA(Asp) + 7 s_0428 + 17 s_0748 → 1330 H+ + 665 ADP + 1330 phosphate + 665 GDP + 31 tRNA(Val), cytoplasmic + 27 tRNA(Ile), cytoplasmic + 30 tRNA(Leu), cytoplasmic + 3 tRNA(Trp), cytoplasmic + 10 tRNA(Met), cytoplasmic + 5 tRNA(Cys), cytoplasmic + 7 tRNA(His), cytoplasmic + 16 tRNA(Tyr), cytoplasmic + 14 tRNA(Ala), cytoplasmic + 11 tRNA(Asn), cytoplasmic + 13 tRNA(Gln), cytoplasmic + 19 tRNA(Gly), cytoplasmic + 23 tRNA(Lys), cytoplasmic + 35 tRNA(Phe), cytoplasmic + 14 tRNA(Pro), cytoplasmic + 25 tRNA(Ser), cytoplasmic + 11 tRNA(Thr), cytoplasmic + 14 tRNA(Asp), cytoplasmic + KLMA 40592 peptide + 7 s_1583 + 17 s_1591 in the cytoplasm. r_KLMA_40592_peptide_translation, no gene assigned.